C_reinhardtii_iCre1355_auto (ankueken/concordant_complexes): Valine, leucine and isoleucine biosynthesis
Organism: Chlamydomonas reinhardtii
29 reactions and 21 genes.

1. ketol-acid reductoisomerase,  3-Hydroxy-3-methyl-2-oxobutanoic acid forming (KARI_3hmoa), EC 1.1.1.86, 5.4.99.3
   (S)-2-Acetolactate ⇌ 3-Hydroxy-3-methyl-2-oxobutanoic acid  (chloroplast)
   Genes: Cre10.g434750.t1.2

2. ketol-acid reductoisomerase, (R)-2,3-Dihydroxy-3-methylbutanoate forming (KARI_23dhmb), EC 1.1.1.86
   3-Hydroxy-3-methyl-2-oxobutanoic acid + H+ + NADPH → (R)-2,3-Dihydroxy-3-methylbutanoate + NADP+  (chloroplast)
   Genes: Cre10.g434750.t1.2

3. dihydroxy-acid dehydratase, 3-Methyl-2-oxobutanoate, chloroplast (DHAD_3mob_h), EC 4.2.1.9
   (R)-2,3-Dihydroxy-3-methylbutanoate → 3-Methyl-2-oxobutanoate + H2O  (chloroplast)
   Genes: Cre03.g206600.t1.2

4. dihydroxy-acid dehydratase (DHAD)
   (R)-2,3-Dihydroxy-3-methylpentanoate → (S)-3-Methyl-2-oxopentanoate + H2O  (cytosol)
   Genes: Cre03.g206600.t1.2

5. branched-chain-amino-acid transaminase (BCTA)
   (S)-3-Methyl-2-oxopentanoate + L-Glutamate ⇌ 2-Oxoglutarate + L-Isoleucine  (cytosol)
   Genes: Cre10.g458050.t1.2

6. branched-chain-amino-acid transaminase, glutamate forming (BCTA_glu)
   2-Oxoglutarate + L-Leucine ⇌ 4-Methyl-2-oxopentanoate + L-Glutamate  (cytosol)
   Genes: Cre10.g458050.t1.2

7. branched-chain-amino-acid transaminase, valine forming (BCTA_val)
   2-Oxoglutarate + L-Valine → 3-Methyl-2-oxobutanoate + L-Glutamate  (cytosol)
   Genes: Cre10.g458050.t1.2

8. 2-isopropylmalate synthase (IPMS)
   3-Methyl-2-oxobutanoate + Acetyl-CoA + H2O → 3-Carboxy-3-hydroxy-4-methylpentanoate + CoA + H+  (cytosol)
   Genes: Cre06.g258733.t1.1 or Cre06.g258733.t2.1

9. 3-isopropylmalate dehydratase (IMDHT)
   3-Carboxy-3-hydroxy-4-methylpentanoate ⇌ 2-Isopropylmaleate + H2O  (cytosol)
   Genes: Cre01.g004500.t1.2 and Cre06.g252650.t1.2

10. 3-isopropylmalate dehydratase, 3-Carboxy-2-hydroxy-4-methylpentanoate forming (IMDHT_3c2hmp)
   2-Isopropylmaleate + H2O ⇌ 3-Carboxy-2-hydroxy-4-methylpentanoate  (cytosol)
   Genes: Cre01.g004500.t1.2 and Cre06.g252650.t1.2

11. 3-isopropylmalate dehydrogenase (IMDH)
   3-Carboxy-2-hydroxy-4-methylpentanoate + NAD+ → 3-Carboxy-4-methyl-2-oxopentanoate + H+ + NADH  (cytosol)
   Genes: Cre07.g325400.t1.2

12. 4-Methyl-2-oxopentanoate conversion (MOPC)
   3-Carboxy-4-methyl-2-oxopentanoate + H+ → 4-Methyl-2-oxopentanoate + CO2  (cytosol)

13. isoleucine---tRNA ligase (ILETL)
   ATP + L-Isoleucine + tRNA(Ile) → AMP + H+ + L-Isoleucyl-tRNA(Ile) + Diphosphate  (cytosol)
   Genes: Cre16.g651750.t1.2 or Cre16.g651650.t1.1

14. isoleucine-tRNA aminoacylhydrolase (ILETAH)
   H2O + L-Isoleucyl-tRNA(Ile) → L-Isoleucine + tRNA(Ile)  (cytosol)
   Genes: Cre17.g747297.t1.1 or Cre02.g076600.t1.2

15. dihydroxy-acid dehydratase, 3-Methyl-2-oxobutanoate (DHAD_3mob)
   (R)-2,3-Dihydroxy-3-methylbutanoate → 3-Methyl-2-oxobutanoate + H2O  (cytosol)
   Genes: Cre03.g206600.t1.2

16. threonine ammonia-lyase (TAL), EC 4.3.1.19
   L-Threonine → 2-Oxobutanoate + Ammonium  (chloroplast)
   Genes: Cre02.g073200.t1.2

17. acetolactate synthase, 2-Aceto-2-hydroxybutanoate forming (ACAS_2ahbut), EC 2.2.1.6
   2-(alpha-Hydroxyethyl)thiamine diphosphate + 2-Oxobutanoate → (S)-2-Aceto-2-hydroxybutanoate + Thiamine diphosphate  (chloroplast)
   Genes: Cre01.g055453.t1.1 and Cre09.g386758.t1.1

18. ketol-acid reductoisomerase (KARI), EC 1.1.1.86, 5.4.99.3
   (S)-2-Aceto-2-hydroxybutanoate ⇌ (R)-3-Hydroxy-3-methyl-2-oxopentanoate  (chloroplast)
   Genes: Cre10.g434750.t1.2

19. ketol-acid reductoisomerase, (R)-2,3-Dihydroxy-3-methylpentanoate forming (KARI_23dhmp), EC 1.1.1.86
   (R)-3-Hydroxy-3-methyl-2-oxopentanoate + H+ + NADPH → (R)-2,3-Dihydroxy-3-methylpentanoate + NADP+  (chloroplast)
   Genes: Cre10.g434750.t1.2

20. dihydroxy-acid dehydratase, chloroplast (DHADh), EC 4.2.1.9
   (R)-2,3-Dihydroxy-3-methylpentanoate → (S)-3-Methyl-2-oxopentanoate + H2O  (chloroplast)
   Genes: Cre03.g206600.t1.2

21. branched-chain-amino-acid transaminase, chloroplast (BCTAh), EC 2.6.1.42
   (S)-3-Methyl-2-oxopentanoate + L-Glutamate ⇌ 2-Oxoglutarate + L-Isoleucine  (chloroplast)
   Genes: Cre10.g458050.t1.2 or Cre02.g081400.t1.2

22. branched-chain-amino-acid transaminase, glutamate forming, chloroplast (BCTA_glu_h), EC 2.6.1.42, 2.6.1.6, 2.6.1.67
   2-Oxoglutarate + L-Leucine ⇌ 4-Methyl-2-oxopentanoate + L-Glutamate  (chloroplast)
   Genes: Cre10.g458050.t1.2 or Cre02.g081400.t1.2

23. branched-chain-amino-acid transaminase, valine forming, chloroplast (BCTA_val_h), EC 2.6.1.42, 2.6.1.6
   2-Oxoglutarate + L-Valine → 3-Methyl-2-oxobutanoate + L-Glutamate  (chloroplast)
   Genes: Cre10.g458050.t1.2 or Cre02.g081400.t1.2

24. valine---tRNA ligase, chloroplast (VALTLh), EC 6.1.1.9
   ATP + tRNA(Val) + L-Valine → AMP + H+ + Diphosphate + L-Valyl-tRNA(Val)  (chloroplast)
   Genes: Cre12.g537100.t1.2 or Cre07.g350500.t1.2

25. isoleucine---tRNA ligase (ILETLm)
   ATP + L-Isoleucine + tRNA(Ile) → AMP + H+ + L-Isoleucyl-tRNA(Ile) + Diphosphate  (mitochondria)
   Genes: Cre16.g689871.t1.1

26. leucine---tRNA ligase (LEUTL)
   ATP + L-Leucine + tRNA(Leu) → AMP + H+ + L-Leucyl-tRNA(Leu) + Diphosphate  (cytosol)
   Genes: Cre13.g578451.t1.1 or Cre06.g293582.t1.1

27. leucine-tRNA aminoacylhydrolase (LEUTAH)
   H2O + L-Leucyl-tRNA(Leu) → L-Leucine + tRNA(Leu)  (cytosol)
   Genes: Cre17.g747297.t1.1 or Cre02.g076600.t1.2

28. valine---tRNA ligase (VALTL)
   ATP + tRNA(Val) + L-Valine → AMP + H+ + Diphosphate + L-Valyl-tRNA(Val)  (cytosol)
   Genes: Cre12.g537100.t1.2 or Cre07.g350500.t1.2

29. Valine-tRNA aminoacylhydrolase (VALTAH)
   H2O + L-Valyl-tRNA(Val) → tRNA(Val) + L-Valine  (cytosol)
   Genes: Cre17.g747297.t1.1 or Cre02.g076600.t1.2